Dioxin degradation in Burkholderia pseudomallei BPC006
Subsystem of Path2Models BMID000000142601, a genome-scale metabolic model of Burkholderia pseudomallei BPC006. It holds 7 reactions and 6 genes.
The model assigns no subsystems; reactions are grouped by the KEGG pathway of their KEGG reaction, so a group may be only a fragment of its pathway. Arrows are two-way because the pipeline did not curate directions.

1. acetaldehyde:NAD+ oxidoreductase (CoA-acetylating) (MNXR353_i), EC 1.2.1.10
   H(+) + NADH(2-) + acetyl-CoA(4-) ⇌ CoA + acetaldehyde + NAD(+)  (intracellular)
   Genes: BPC006_II2419
   KEGG R00228

2. 4-hydroxy-2-oxopentanoate pyruvate-lyase (acetaldehyde-forming) (MNXR2997_i), EC 4.1.3.39
   pyruvate + acetaldehyde ⇌ 4-hydroxy-2-oxopentanoate  (intracellular)
   Genes: BPC006_II2418
   KEGG R00750

3. biphenyl,NADH2:oxygen oxidoreductase (2,3-hydroxylating) (MNXR6788_i), EC 1.14.12.18
   H(+) + NADH(2-) + biphenyl + dioxygen ⇌ (1S,2R)-3-phenylcyclohexa-3,5-diene-1,2-diol + NAD(+)  (intracellular)
   Genes: BPC006_II1248 or BPC006_II1260 or BPC006_II2523
   KEGG R05263

4. biphenyl,NADH:oxygen oxidoreductase (2,3-hydroxylating) (MNXR15995_i), EC 1.14.12.18
   H(+) + biphenyl + dioxygen + NADPH ⇌ (1S,2R)-3-phenylcyclohexa-3,5-diene-1,2-diol + NADP(+)  (intracellular)
   Genes: BPC006_II1248 or BPC006_II1260 or BPC006_II2523
   KEGG R05264

5. R05262 (MNXR15994_i), EC 1.14.12.18
   H(+) + dioxygen + NADPH + 4-chlorobiphenyl ⇌ NADP(+) + (1S,2R)-3-(4-chlorophenyl)cyclohexa-3,5-diene-1,2-diol  (intracellular)
   Genes: BPC006_II1248 or BPC006_II1260 or BPC006_II2523
   KEGG R05262

6. biphenyl,NADH:oxygen oxidoreductase (2,3-hydroxylating) (MNXR15993_i), EC 1.14.12.18
   H(+) + NADH(2-) + dioxygen + 4-chlorobiphenyl ⇌ (1S,2R)-3-(4-chlorophenyl)cyclohexa-3,5-diene-1,2-diol + NAD(+)  (intracellular)
   Genes: BPC006_II1248 or BPC006_II1260 or BPC006_II2523
   KEGG R05261

7. R03966 (MNXR59574_i), EC 5.3.2.-, 5.3.2.6
   (3E)-2-oxohex-3-enedioate ⇌ (3E)-2-oxohex-3-enedioate  (intracellular)
   Genes: BPC006_II2400
   KEGG R03966

Genes: BPC006_II2418, BPC006_II2400, BPC006_II2419, BPC006_II1248, BPC006_II1260, BPC006_II2523